Exchange and demand reactions in Klebsiella pneumoniae subsp pneumoniae KPNIH4
Subsystem of AGORA2 Klebsiella pneumoniae subsp pneumoniae KPNIH4, a genome-scale metabolic model of Klebsiella pneumoniae subsp pneumoniae KPNIH4, version 2.01. It holds 2 reactions.

Boundary reactions, cytoplasm, leaves the system: N-Methyl-2-oxoglutaramate.
Boundary reactions, extracellular, both ways: mucolactone.